One subsystem of SRR9220797.asm1 (Gibbons-Lab/2021_microbiome_course_data), a genome-scale metabolic model of an organism or community that the file does not name: 4 reactions and 3 genes.
The model file names no subsystems; reactions are grouped by the subsystem or pathway that their identifiers have in BiGG, VMH, KEGG or MetaCyc, so a group may be only a fragment of its pathway.

1. 1,3-propanediol dehydrogenase, EC 1.1.1.202
   3-Hydroxypropanal + H+ + NADH ⇌ 1,3-Propanediol + NAD+  (cytosol)
   Genes: k141_28_247

2. Fumarate reductase / succinate dehydrogenase (irreversible) (periplasmic, membrane potential dissipating)
   2 H+ [periplasm] + Menaquinone 8 [cytosol] + Succinate [cytosol] → Fumarate [cytosol] + 2 H+ [cytosol] + Menaquinol 8 [cytosol]
   Genes: k141_21_394

3. Isobutyryl-CoA mutase, EC 5.4.99.13
   Butanoyl-CoA ⇌ Isobutyryl-CoA  (cytosol)

4. Pyruvate,phosphate dikinase., EC 2.7.9.1
   ATP + Phosphate + Pyruvate → AMP + H+ + Phosphoenolpyruvate + Diphosphate  (cytosol)
   Genes: k141_28_8

Subsystem: Central Metabolism